# Metabolic pathways - Tripterygium wilfordii (thunder duke vine) (part 8 of 10)
KEGG pathway twl01100
Organism: Tripterygium wilfordii (thunder duke vine) (Eukaryotes > Plants > Eudicots > Bittersweet family)
Projected from a reference pathway through KEGG orthologs, so not all of it need apply to this organism.

Further reactions:
* CMP <=> Cytidine. dCTP + Cytidine <=> dCDP + CMP (R02371). Catalysed by uridine kinase: 119981266, 119987292, 119989708, 119991169, 120000826, 120001409, 120011224.
* CMP <=> Cytidine. dUTP + Cytidine <=> dUDP + CMP (R02372). Catalysed by uridine kinase: 119981266, 119987292, 119989708, 119991169, 120000826, 120001409, 120011224.
* CTP <=> CDP. CTP + H2O <=> CDP + Orthophosphate (R00569, EC 3.6.1.5). Catalysed by apyrase: 120001959, 120002713, 120008883; apyrase: 119993852, 119997726.
* CDP <=> CMP. ATP + CMP <=> ADP + CDP (R00512, EC 2.7.4.14). Catalysed by UMP-CMP kinase: 119981761, 119985803, 120003232, 120004054.
* CDP <=> CMP. CDP + H2O <=> CMP + Orthophosphate (R00514, EC 3.6.1.5). Catalysed by apyrase: 120001959, 120002713, 120008883; apyrase: 119993852, 119997726.
* dCTP <=> dCMP. dCTP + H2O <=> dCMP + Diphosphate (R01668, EC 3.6.1.12). Catalysed by dCTP diphosphatase: 119987546, 119999796, 120003148.
* UTP <=> UDP. UTP + H2O <=> UDP + Orthophosphate (R00159, EC 3.6.1.5). Catalysed by apyrase: 120001959, 120002713, 120008883; apyrase: 119993852, 119997726.
* dUDP <=> dUMP. ATP + dUMP <=> ADP + dUDP (R02098, EC 2.7.4.9). Catalysed by dTMP kinase: 120000387.
* dUMP <=> dCMP. dCMP + H2O <=> dUMP + Ammonia (R01663, EC 3.5.4.12). Catalysed by dCMP deaminase: 119986032.
* Cadaverine <=> 5-Aminopentanal. Cadaverine + H2O + Oxygen <=> 5-Aminopentanal + Ammonia + Hydrogen peroxide (R06740, EC 1.4.3.21). Catalysed by primary-amine oxidase: 119981033, 119985177, 119987324, 120000045, 120000913, 120004509, 120015214, 120015215, 120015727.
* (S)-2,3,4,5-Tetrahydropyridine-2-carboxylate <=> L-Pipecolate. L-Pipecolate + Oxygen <=> (S)-2,3,4,5-Tetrahydropyridine-2-carboxylate + Hydrogen peroxide (R02204, EC 1.5.3.7). Catalysed by sarcosine oxidase / L-pipecolate oxidase: 119993304.
* L-Serine <=> D-Serine (R00589, EC 5.1.1.18). Catalysed by serine racemase: 119986661.
* L-Serine <=> 5,10-Methylenetetrahydromethanopterin. L-Serine + 5,6,7,8-Tetrahydromethanopterin <=> 5,10-Methylenetetrahydromethanopterin + Glycine + H2O (R09099, EC 2.1.2.1). Catalysed by glycine hydroxymethyltransferase: 119982527, 119983365, 119988562, 119998347, 120000869, 120006709, 120009515, 120010089, 120011379, 120015457.
* Chitin <=> N-Acetyl-D-glucosamine. Chitin + H2O <=> N-Acetyl-D-glucosamine + Chitin (R01206, EC 3.2.1.14). Catalysed by chitinase: 119989682, 119990493, 120004486; basic endochitinase B: 120001989.
* Chitin <=> Chitobiose. Chitin + H2O <=> Chitobiose + Chitin (R02334, EC 3.2.1.14). Catalysed by chitinase: 119989682, 119990493, 120004486; basic endochitinase B: 120001989.
* Chitobiose <=> N-Acetyl-D-glucosamine. Chitobiose + H2O <=> 2 N-Acetyl-D-glucosamine (R00022, EC 3.2.1.52). Catalysed by hexosaminidase: 119981008, 120007841, 120012168, 120013634, 120014388.
* Protoporphyrin <=> Magnesium protoporphyrin. ATP + Protoporphyrin + Magnesium cation + H2O <=> ADP + Orthophosphate + Magnesium protoporphyrin + 2 H+ (R03877, EC 6.6.1.1). Catalysed by magnesium chelatase subunit H: 120013278; magnesium chelatase subunit D: 119985213.
* Magnesium protoporphyrin <=> Magnesium protoporphyrin monomethyl ester. S-Adenosyl-L-methionine + Magnesium protoporphyrin <=> S-Adenosyl-L-homocysteine + Magnesium protoporphyrin monomethyl ester (R04237, EC 2.1.1.11). Catalysed by magnesium-protoporphyrin O-methyltransferase: 119985269.
* Chlorophyllide <=> Chlorophyll a. Chlorophyll a + H2O <=> Chlorophyllide + Phytol (R05618, EC 3.1.1.14). Catalysed by chlorophyllase: 120000993.
* Chlorophyllide <=> Chlorophyll a. Chlorophyllide + Phytyl diphosphate <=> Chlorophyll a + Diphosphate (R06284, EC 2.5.1.62). Catalysed by chlorophyll/bacteriochlorophyll a synthase: 119984598.
* Heme <=> Heme O. Heme + H2O + trans,trans-Farnesyl diphosphate <=> Heme O + Diphosphate (R07411, EC 2.5.1.141). Catalysed by heme o synthase: 119982482, 119983319.
* Heme O <=> Heme A. Heme O + H2O + 2 Acceptor <=> Heme A + 2 Reduced acceptor (R07412, EC 1.17.99.9). Catalysed by heme a synthase: 119985008.
* Hydroxyproline <=> L-1-Pyrroline-3-hydroxy-5-carboxylate. Hydroxyproline + NAD+ <=> L-1-Pyrroline-3-hydroxy-5-carboxylate + NADH + H+ (R03291, EC 1.5.1.2). Catalysed by pyrroline-5-carboxylate reductase: 120013155.
* Hydroxyproline <=> L-1-Pyrroline-3-hydroxy-5-carboxylate. Hydroxyproline + NADP+ <=> L-1-Pyrroline-3-hydroxy-5-carboxylate + NADPH + H+ (R03293, EC 1.5.1.2). Catalysed by pyrroline-5-carboxylate reductase: 120013155.
* alpha-D-Ribose 1-phosphate <=> D-Ribose 5-phosphate (R01057, EC 5.4.2.2). Catalysed by phosphoglucomutase: 119985679, 119998447, 120013588.
* UMP <=> UTP. UTP + H2O <=> UMP + Diphosphate (R00662, EC 3.6.1.9). Catalysed by ectonucleotide pyrophosphatase/phosphodiesterase family member 1/3: 119993088, 119996780.
* UMP <=> Uridine. UMP + H2O <=> Uridine + Orthophosphate (R00963, EC 3.1.3.5). Catalysed by 5'/3'-nucleotidase: 119998910, 120001563, 120004592, 120014603.
* UMP <=> Uracil. UMP + Diphosphate <=> Uracil + 5-Phospho-alpha-D-ribose 1-diphosphate (R00966, EC 2.4.2.9). Catalysed by uracil phosphoribosyltransferase: 119998417, 120013276.
* UMP <=> Uridine. UTP + Uridine <=> UDP + UMP (R00967). Catalysed by uridine kinase: 119981266, 119987292, 119989708, 119991169, 120000826, 120001409, 120011224.
* UMP <=> Uridine. GTP + Uridine <=> GDP + UMP (R00968, EC 2.7.1.48). Catalysed by uridine kinase: 119981266, 119987292, 119989708, 119991169, 120000826, 120001409, 120011224.
* UMP <=> Uridine. ITP + Uridine <=> IDP + UMP (R00970). Catalysed by uridine kinase: 119981266, 119987292, 119989708, 119991169, 120000826, 120001409, 120011224.
* UMP <=> Uridine. dGTP + Uridine <=> dGDP + UMP (R01880). Catalysed by uridine kinase: 119981266, 119987292, 119989708, 119991169, 120000826, 120001409, 120011224.
* UMP <=> Uridine. dTTP + Uridine <=> dTDP + UMP (R02097). Catalysed by uridine kinase: 119981266, 119987292, 119989708, 119991169, 120000826, 120001409, 120011224.
* UMP <=> Uridine. dCTP + Uridine <=> dCDP + UMP (R02327). Catalysed by uridine kinase: 119981266, 119987292, 119989708, 119991169, 120000826, 120001409, 120011224.
* UMP <=> Uridine. dUTP + Uridine <=> dUDP + UMP (R02332). Catalysed by uridine kinase: 119981266, 119987292, 119989708, 119991169, 120000826, 120001409, 120011224.
* Riboflavin <=> FMN. FMN + H2O <=> Riboflavin + Orthophosphate (R00548, EC 3.1.3.102, 3.1.3.2). Catalysed by tartrate-resistant acid phosphatase type 5: 119986934, 119999073; FMN hydrolase / 5-amino-6-(5-phospho-D-ribitylamino)uracil phosphatase: 119984171; riboflavin kinase / FMN hydrolase: 119989745.
* FAD <=> FMN. FAD + H2O <=> AMP + FMN (R00160, EC 3.6.1.18, 3.6.1.9). Catalysed by ectonucleotide pyrophosphatase/phosphodiesterase family member 1/3: 119993088, 119996780; ADP-ribose/FAD diphosphatase: 119995661, 120012786.
* Thiamin diphosphate <=> Thiamin monophosphate. Thiamin diphosphate + H2O <=> Thiamin monophosphate + Orthophosphate (R00615, EC 3.6.1.15, 3.6.1.-). Catalysed by nucleoside-triphosphatase: 120016987; ribosome biogenesis GTPase / thiamine phosphate phosphatase: 120000452.
* Thiamin diphosphate <=> Thiamin triphosphate. Thiamin diphosphate + ADP <=> Thiamin triphosphate + AMP (R11319, EC 2.7.4.3). Catalysed by adenylate kinase: 119980241, 119983561, 119984704, 119985094, 119985952, 119988867, 119996457, 120000125, 120000128, 120004892, 120011226.
* 1-Phosphatidyl-D-myo-inositol <=> Inositol 1-phosphate. 1-Phosphatidyl-D-myo-inositol + H2O <=> Inositol 1-phosphate + 1,2-Diacyl-sn-glycerol (R03332, EC 3.1.4.11, 3.1.4.3). Catalysed by phospholipase C: 119986005, 120001300; phosphatidylinositol phospholipase C, delta: 120000937, 120002325, 120005950, 120013221, 120013230.
* Inositol 1-phosphate <=> myo-Inositol. Inositol 1-phosphate + H2O <=> myo-Inositol + Orthophosphate (R01185, EC 3.1.3.25). Catalysed by myo-inositol-1(or 4)-monophosphatase: 120006590; inositol-phosphate phosphatase / L-galactose 1-phosphate phosphatase: 119988414, 120005194, 120005195; inositol-phosphate phosphatase / L-galactose 1-phosphate phosphatase / histidinol-phosphatase: 119990867, 119997809.
* myo-Inositol + CDP-diacylglycerol <=> 1-Phosphatidyl-D-myo-inositol. CDP-diacylglycerol + myo-Inositol <=> CMP + 1-Phosphatidyl-D-myo-inositol (R01802, EC 2.7.8.11). Catalysed by CDP-diacylglycerol--inositol 3-phosphatidyltransferase: 120002406.
* 1-Phosphatidyl-D-myo-inositol <=> 1-Phosphatidyl-1D-myo-inositol 3-phosphate. ATP + 1-Phosphatidyl-D-myo-inositol <=> ADP + 1-Phosphatidyl-1D-myo-inositol 3-phosphate (R03362, EC 2.7.1.137). Catalysed by phosphatidylinositol 3-kinase: 119991112, 119999998.
* 1-Phosphatidyl-D-myo-inositol <=> 1-Phosphatidyl-1D-myo-inositol 3-phosphate. 1-Phosphatidyl-1D-myo-inositol 3-phosphate + H2O <=> 1-Phosphatidyl-D-myo-inositol + Orthophosphate (R03363, EC 3.1.3.67). Catalysed by phosphatidylinositol-3,4,5-trisphosphate 3-phosphatase and dual-specificity protein phosphatase PTEN: 119993418, 120002258, 120011732, 120017160.
* 1-Phosphatidyl-D-myo-inositol <=> 1-Phosphatidyl-1D-myo-inositol 4-phosphate. 1-Phosphatidyl-1D-myo-inositol 4-phosphate + H2O <=> 1-Phosphatidyl-D-myo-inositol + Orthophosphate (R11680, EC 3.1.3.-). Catalysed by phosphatidylinositol 4-phosphatase: 120003591.
* (GlcN)1 (Ino(acyl)-P)1 (Man)4 (EtN)1 (P)1 <=> (GlcN)1 (Ino(acyl)-P)1 (Man)4 (EtN)2 (P)2. Phosphatidylethanolamine + G00140 <=> 1,2-Diacyl-sn-glycerol + G00141 (R05923, EC 2.7.-.-). Catalysed by GPI ethanolamine phosphate transferase 2/3 subunit F: 120010362; GPI ethanolamine phosphate transferase 3 subunit O: 120008125.
* (GlcN)1 (Ino(acyl)-P)1 (Man)4 (EtN)2 (P)2 <=> (GlcN)1 (Ino(acyl)-P)1 (Man)4 (EtN)3 (P)3. Phosphatidylethanolamine + G00141 <=> 1,2-Diacyl-sn-glycerol + G00151 (R05924, EC 2.7.-.-). Catalysed by GPI ethanolamine phosphate transferase 2/3 subunit F: 120010362; ethanolamine phosphate transferase 2 subunit G: 120013028.
* 2-Polyprenyl-6-methoxyphenol <=> 2-Polyprenyl-6-methoxy-1,4-benzoquinone. 2-Polyprenyl-6-methoxyphenol + Oxygen <=> 2-Polyprenyl-6-methoxy-1,4-benzoquinone + H2O (R08773, EC 1.14.13.-). Catalysed by 4-hydroxy-3-polyprenylbenzoate 5-hydroxylase / 2-methoxy-6-polyprenylphenol 4-hydroxylase: 120013600.
* L-Homocysteine <=> L-Methionine. S-Methyl-L-methionine + L-Homocysteine <=> 2 L-Methionine (R11063, EC 2.1.1.10). Catalysed by homocysteine S-methyltransferase: 119991353, 120001644, 120011028.
* UDP-N-acetylmuramoyl-L-alanyl-D-glutamyl-6-carboxy-L-lysyl-D-alanyl-D-alanine <=> Undecaprenyl-diphospho-N-acetylmuramoyl-L-alanyl-D-glutamyl-meso-2,6-diaminopimeloyl-D-alanyl-D-alanine. UDP-N-acetylmuramoyl-L-alanyl-D-glutamyl-6-carboxy-L-lysyl-D-alanyl-D-alanine + di-trans,poly-cis-Undecaprenyl phosphate <=> UMP + Undecaprenyl-diphospho-N-acetylmuramoyl-L-alanyl-D-glutamyl-meso-2,6-diaminopimeloyl-D-alanyl-D-alanine (R05630, EC 2.7.8.13). Catalysed by phospho-N-acetylmuramoyl-pentapeptide-transferase: 119996810.
* Undecaprenyl-diphospho-N-acetylmuramoyl-L-alanyl-D-glutamyl-meso-2,6-diaminopimeloyl-D-alanyl-D-alanine <=> Undecaprenyl-diphospho-N-acetylmuramoyl-(N-acetylglucosamine)-L-alanyl-D-glutamyl-meso-2,6-diaminopimeloyl-D-alanyl-D-alanine. Undecaprenyl-diphospho-N-acetylmuramoyl-L-alanyl-D-glutamyl-meso-2,6-diaminopimeloyl-D-alanyl-D-alanine + UDP-N-acetyl-alpha-D-glucosamine <=> Undecaprenyl-diphospho-N-acetylmuramoyl-(N-acetylglucosamine)-L-alanyl-D-glutamyl-meso-2,6-diaminopimeloyl-D-alanyl-D-alanine + UDP (R05032, EC 2.4.1.227). Catalysed by UDP-N-acetylglucosamine--N-acetylmuramyl-(pentapeptide) pyrophosphoryl-undecaprenol N-acetylglucosamine transferase: 120016857.
* UDP-glucose <=> D-Glucose 1-phosphate. UDP-glucose + H2O <=> UMP + D-Glucose 1-phosphate (R00287, EC 3.6.1.9). Catalysed by ectonucleotide pyrophosphatase/phosphodiesterase family member 1/3: 119993088, 119996780.
* Sucrose <=> D-Glucose + D-Fructose. Sucrose + H2O <=> D-Fructose + D-Glucose (R00801, EC 3.2.1.26). Catalysed by beta-fructofuranosidase: 119980804, 119985088, 119986486.
* alpha,alpha-Trehalose <=> D-Glucose. alpha,alpha-Trehalose + H2O <=> 2 D-Glucose (R00010, EC 3.2.1.28). Catalysed by alpha,alpha-trehalase: 120016681.
* UDP-glucose <=> Sucrose. UDP-glucose + D-Fructose <=> UDP + Sucrose (R00806, EC 2.4.1.13). Catalysed by sucrose synthase: 119996757, 120004142, 120005735, 120012929.
* UDP-glucose <=> alpha,alpha'-Trehalose 6-phosphate. UDP-glucose + alpha-D-Glucose 6-phosphate <=> UDP + alpha,alpha'-Trehalose 6-phosphate (R02737, EC 2.4.1.15). Catalysed by trehalose 6-phosphate synthase/phosphatase: 119997523, 120001471.
* alpha,alpha'-Trehalose 6-phosphate <=> alpha,alpha-Trehalose. alpha,alpha'-Trehalose 6-phosphate + H2O <=> alpha,alpha-Trehalose + Orthophosphate (R02778, EC 3.1.3.12). Catalysed by trehalose 6-phosphate phosphatase: 119985603, 119985824, 119988455; trehalose 6-phosphate synthase/phosphatase: 119997523, 120001471.
* Cellobiose <=> D-Glucose. Cellobiose + H2O <=> 2 D-Glucose (R00306, EC 3.2.1.21). Catalysed by beta-glucosidase: 119983172, 119983482, 119989099, 119990218, 119995986, 120002977, 120006844, 120016554, 120016555; beta-glucosidase: 119988021, 120001730, 120014901.
* Cellulose <=> Cellodextrin. Cellulose + H2O <=> Cellulose + Cellodextrin (R11307, EC 3.2.1.4). Catalysed by endoglucanase: 119982566, 119982745, 119986154, 120007053, 120017070.
* Cellodextrin <=> Cellobiose. Cellodextrin + (n-2) H2O <=> (n-2) D-Glucose + Cellobiose (R02887, EC 3.2.1.21). Catalysed by beta-glucosidase: 119983172, 119983482, 119989099, 119990218, 119995986, 120002977, 120006844, 120016554, 120016555; beta-glucosidase: 119988021, 120001730, 120014901.
* Cellodextrin <=> Cellobiose (R11308, EC 3.2.1.4). Catalysed by endoglucanase: 119982566, 119982745, 119986154, 120007053, 120017070.
* 1,3-beta-D-Glucan <=> D-Glucose. 1,3-beta-D-Glucan + H2O <=> D-Glucose + 1,3-beta-D-Glucan (R00308, EC 3.2.1.39). Catalysed by glucan endo-1,3-beta-glucosidase 1/2/3: 119999050; glucan endo-1,3-beta-glucosidase 5/6: 119993753, 119997348.
* beta-D-Glucoside <=> D-Glucose. beta-D-Glucoside + H2O <=> D-Glucose + ROH (R03527, EC 3.2.1.21). Catalysed by beta-glucosidase: 119983172, 119983482, 119989099, 119990218, 119995986, 120002977, 120006844, 120016554, 120016555; beta-glucosidase: 119988021, 120001730, 120014901.
* UDP-glucuronate <=> UDP-apiose. UDP-glucuronate <=> UDP-apiose + CO2 (R01386). Catalysed by UDP-apiose/xylose synthase: 119991238, 120005573.
* D-Glucuronolactone <=> D-Glucarate. D-Glucuronolactone + NAD+ + 2 H2O <=> D-Glucarate + NADH + H+ (R02957, EC 1.2.1.3). Catalysed by aldehyde dehydrogenase (NAD+): 119994633, 119997415, 119999292, 120001825, 120015868, 120016818, 120017045, 120017105; aldehyde dehydrogenase family 7 member A1: 119984486.
* O-Succinyl-L-homoserine <=> 2-Oxobutanoate. O-Succinyl-L-homoserine + H2O <=> 2-Oxobutanoate + Succinate + Ammonia (R00999, EC 2.5.1.48). Catalysed by cystathionine gamma-synthase: 120016145.
* O-Succinyl-L-homoserine <=> L-Homocysteine. O-Succinyl-L-homoserine + Hydrogen sulfide <=> L-Homocysteine + Succinate (R01288, EC 2.5.1.48). Catalysed by cystathionine gamma-synthase: 120016145.
* (GlcNAc)3 (LFuc)1 (Man)3 (Asn)1 <=> (GlcNAc)3 (LFuc)2 (Man)3. GDP-L-fucose + G10770 <=> GDP + G05477 (R11318, EC 2.4.1.214). Catalysed by glycoprotein 3-alpha-L-fucosyltransferase: 120002716.
* (GlcNAc)4 (Man)3 (Xyl)1 (Asn)1 <=> (GlcNAc)4 (LFuc)1 (Man)3 (Xyl)1 (Asn)1. GDP-L-fucose + G00179 <=> GDP + G13056 (R09318, EC 2.4.1.214). Catalysed by glycoprotein 3-alpha-L-fucosyltransferase: 120002716.
* Indole-3-acetaldehyde <=> Indole-3-acetate. Indole-3-acetaldehyde + NAD+ + H2O <=> Indole-3-acetate + NADH + H+ (R02678, EC 1.2.1.3). Catalysed by aldehyde dehydrogenase (NAD+): 119994633, 119997415, 119999292, 120001825, 120015868, 120016818, 120017045, 120017105; aldehyde dehydrogenase family 7 member A1: 119984486.
* (Indol-3-yl)acetamide <=> Indole-3-acetate. (Indol-3-yl)acetamide + H2O <=> Indole-3-acetate + Ammonia (R03096, EC 3.5.1.4). Catalysed by amidase: 119991145, 119991147.
* Indolylmethylthiohydroximate <=> Indolylmethyl-desulfoglucosinolate. Indolylmethylthiohydroximate + UDP-glucose <=> Indolylmethyl-desulfoglucosinolate + UDP (R08164, EC 2.4.1.195). Catalysed by N-hydroxythioamide S-beta-glucosyltransferase: 119986735.
* L-Tryptophan <=> Indolepyruvate. L-Tryptophan + Pyruvate <=> Indolepyruvate + L-Alanine (R10180, EC 2.6.1.99). Catalysed by L-tryptophan---pyruvate aminotransferase: 119986048, 119992145.
* 3-Hydroxyanthranilate <=> Cinnavalininate. 2 3-Hydroxyanthranilate + 4 Oxygen <=> Cinnavalininate + 2 Superoxide + 2 Hydrogen peroxide + 2 H+ (R02670, EC 1.11.1.6). Catalysed by catalase: 120000317, 120009036.
* Nicotinate D-ribonucleotide <=> Deamino-NAD+. Deamino-NAD+ + H2O <=> AMP + Nicotinate D-ribonucleotide (R03004, EC 3.6.1.22, 3.6.1.9). Catalysed by ectonucleotide pyrophosphatase/phosphodiesterase family member 1/3: 119993088, 119996780; NAD+ diphosphatase: 119993209, 119996629.
* Nicotinate D-ribonucleotide <=> Nicotinate D-ribonucleoside. Nicotinate D-ribonucleotide + H2O <=> Nicotinate D-ribonucleoside + Orthophosphate (R03346, EC 3.1.3.5). Catalysed by 5'/3'-nucleotidase: 119998910, 120001563, 120004592, 120014603.
* Nicotinate D-ribonucleoside <=> Nicotinate. Nicotinate D-ribonucleoside + H2O <=> Nicotinate + D-Ribose (R10046, EC 3.2.2.3). Catalysed by uridine nucleosidase: 119995133, 119999036, 120006137.
* NAD+ <=> Nicotinamide. NAD+ + Histone N6-acetyl-L-lysine + H2O <=> Nicotinamide + Histone-L-lysine + O-Acetyl-ADP-ribose + H+ (R10633, EC 2.3.1.286). Catalysed by NAD-dependent protein deacetylase sirtuin 6: 119987751.
* NAD+ <=> Nicotinamide. NAD+ + Protein N6-acetyl-L-lysine + H2O <=> Nicotinamide + Protein lysine + O-Acetyl-ADP-ribose + H+ (R10634, EC 2.3.1.286). Catalysed by NAD-dependent protein deacetylase sirtuin 6: 119987751.
* dGDP <=> dGTP. dGTP + Pyruvate <=> dGDP + Phosphoenolpyruvate (R01858, EC 2.7.1.40). Catalysed by pyruvate kinase: 119983974, 119984594, 119987043, 119989052, 119991288, 119993081, 119993545, 119999009, 120002775, 120003966, 120004261, 120012226, 120013003, 120013162, 120015077, 120016993.
* dGDP <=> dGMP. ATP + dGMP <=> ADP + dGDP (R02090, EC 2.7.4.8). Catalysed by guanylate kinase: 119985258, 120012777, 120013309.
* dCDP <=> dCMP. ATP + dCMP <=> ADP + dCDP (R01665, EC 2.7.4.14). Catalysed by UMP-CMP kinase: 119981761, 119985803, 120003232, 120004054.
* dCDP <=> dCMP. dCDP + H2O <=> dCMP + Orthophosphate (R01667, EC 3.6.1.12). Catalysed by dCTP diphosphatase: 119987546, 119999796, 120003148.
* Links Enzyme N6-(lipoyl)lysine + 4-Methyl-2-oxopentanoate and [Dihydrolipoyllysine-residue (2-methylpropanoyl)transferase] S-(3-methylbutanoyl)dihydrolipoyllysine. 4-Methyl-2-oxopentanoate + Enzyme N6-(lipoyl)lysine <=> [Dihydrolipoyllysine-residue (2-methylpropanoyl)transferase] S-(3-methylbutanoyl)dihydrolipoyllysine + CO2 (R01702, EC 1.2.4.4). Catalysed by 2-oxoisovalerate dehydrogenase E1 component subunit alpha: 120016407; 2-oxoisovalerate dehydrogenase E1 component subunit beta: 119980072.
* (22S)-22-Hydroxycampest-4-en-3-one <=> Campest-4-en-3-one. Campest-4-en-3-one + Oxygen + [Reduced NADPH---hemoprotein reductase] <=> (22S)-22-Hydroxycampest-4-en-3-one + [Oxidized NADPH---hemoprotein reductase] + H2O (R07452, EC 1.14.14.178). Catalysed by steroid 22S-hydroxylase: 120011489.
* 22alpha-Hydroxy-5alpha-campestan-3-one <=> 5alpha-Campestan-3-one. 5alpha-Campestan-3-one + Oxygen + [Reduced NADPH---hemoprotein reductase] <=> 22alpha-Hydroxy-5alpha-campestan-3-one + [Oxidized NADPH---hemoprotein reductase] + H2O (R07453, EC 1.14.14.178). Catalysed by steroid 22S-hydroxylase: 120011489.
* 5alpha-Campestan-3-one <=> Campest-4-en-3-one. Campest-4-en-3-one + NADPH + H+ <=> 5alpha-Campestan-3-one + NADP+ (R07429, EC 1.3.1.22). Catalysed by steroid 5-alpha-reductase: 120012764.
* 6-Deoxoteasterone <=> 6-Deoxocathasterone. 6-Deoxocathasterone + Oxygen <=> 6-Deoxoteasterone + H2O (R07448, EC 1.14.-.-). Catalysed by 3-epi-6-deoxocathasterone 23-monooxygenase: 120013070; 3-epi-6-deoxocathasterone 23-monooxygenase: 120015527.
* 1,4-beta-D-Mannan <=> D-Mannose. 1,4-beta-D-Mannan + (n-1) H2O <=> n D-Mannose (R01332, EC 3.2.1.78). Catalysed by mannan endo-1,4-beta-mannosidase: 119981956, 119981957, 119982812, 119982814, 119992212, 119995067, 119999678, 120000403, 120000542.
* GDP-mannose <=> GDP-L-gulose (R07672, EC 5.1.3.18). Catalysed by GDP-D-mannose 3', 5'-epimerase: 120010204.
* GDP-L-gulose <=> GDP-L-galactose (R07673, EC 5.1.3.-). Catalysed by GDP-D-mannose 3', 5'-epimerase: 120010204.
* Ascorbate <=> Dehydroascorbate. Ascorbate + Hydrogen peroxide <=> Dehydroascorbate + 2 H2O (R00644, EC 1.11.1.11). Catalysed by L-ascorbate peroxidase: 119979903, 119989178, 119993665, 119996455, 119997328, 120002798, 120013531, 120015397.
* Ascorbate <=> Dehydroascorbate. Dehydroascorbate + 2 Glutathione <=> Glutathione disulfide + Ascorbate (R01108, EC 1.8.5.1). Catalysed by glutathione dehydrogenase/transferase: 119980794, 119989506, 119989527, 120012094.
* Ascorbate <=> Monodehydroascorbate. 2 Ascorbate + Hydrogen peroxide <=> 2 Monodehydroascorbate + 2 H2O (R09540, EC 1.11.1.11). Catalysed by L-ascorbate peroxidase: 119979903, 119989178, 119993665, 119996455, 119997328, 120002798, 120013531, 120015397.
* Formate <=> CO2. Formate + NAD+ <=> H+ + CO2 + NADH (R00519, EC 1.17.1.9). Catalysed by formate dehydrogenase: 120009422.
* Oxalate <=> Oxalyl-CoA. ATP + Oxalate + CoA <=> AMP + Diphosphate + Oxalyl-CoA (R01558, EC 6.2.1.8). Catalysed by oxalate---CoA ligase: 119984059, 120003903.
* 4-Guanidinobutanamide <=> 4-Guanidinobutanoate. 4-Guanidinobutanamide + H2O <=> 4-Guanidinobutanoate + Ammonia (R03180, EC 3.5.1.4). Catalysed by amidase: 119991145, 119991147.
* Indole <=> L-Tryptophan. L-Serine + Indole <=> L-Tryptophan + H2O (R00674, EC 4.2.1.20). Catalysed by tryptophan synthase beta chain: 119993879.
* Pyridoxamine phosphate <=> Pyridoxamine. ATP + Pyridoxamine <=> ADP + Pyridoxamine phosphate (R02493, EC 2.7.1.35). Catalysed by pyridoxine kinase: 119998892.
* Pyridoxamine phosphate <=> Pyridoxamine. Pyridoxamine + Orthophosphate <=> Pyridoxamine phosphate + H2O (R02494, EC 3.1.3.74). Catalysed by pyridoxal phosphate phosphatase PHOSPHO2: 119993095, 119997619, 120001562, 120001702.
* D-Gluconic acid <=> 6-Phospho-D-gluconate. ATP + D-Gluconic acid <=> ADP + 6-Phospho-D-gluconate (R01737, EC 2.7.1.12). Catalysed by gluconokinase: 120015944.
* O-Phospho-L-serine <=> L-Cysteine. O-Phospho-L-serine + Hydrogen sulfide <=> L-Cysteine + Orthophosphate (R07274, EC 2.5.1.47). Catalysed by cysteine synthase: 119981288, 119989633, 120009776, 120009897, 120012069, 120014609, 120014610.
* N-Formyl-4-amino-5-aminomethyl-2-methylpyrimidine <=> 4-Amino-5-aminomethyl-2-methylpyrimidine. N-Formyl-4-amino-5-aminomethyl-2-methylpyrimidine + H2O <=> 4-Amino-5-aminomethyl-2-methylpyrimidine + Formate (R11313, EC 3.5.1.-). Catalysed by formylaminopyrimidine deformylase / aminopyrimidine aminohydrolase: 120015017.
* 4-Amino-5-aminomethyl-2-methylpyrimidine <=> 4-Amino-5-hydroxymethyl-2-methylpyrimidine. 4-Amino-5-aminomethyl-2-methylpyrimidine + H2O <=> 4-Amino-5-hydroxymethyl-2-methylpyrimidine + Ammonia (R09993, EC 3.5.99.-). Catalysed by formylaminopyrimidine deformylase / aminopyrimidine aminohydrolase: 120015017; thiamine phosphate phosphatase / amino-HMP aminohydrolase: 119992433.
* Androstenedione <=> 5alpha-Androstane-3,17-dione. 5alpha-Androstane-3,17-dione + NADP+ <=> Androstenedione + NADPH + H+ (R10242, EC 1.3.1.22). Catalysed by 3-oxo-5-alpha-steroid 4-dehydrogenase 3 / polyprenol reductase: 119989253.
* Estrone <=> Estradiol-17beta. Estradiol-17beta + NAD+ <=> Estrone + NADH + H+ (R02352, EC 1.1.1.62). Catalysed by 17beta-estradiol 17-dehydrogenase / very-long-chain 3-oxoacyl-CoA reductase: 119999614, 120000616.
* Estriol <=> 16alpha-Hydroxyestrone. Estriol + NAD+ <=> 16alpha-Hydroxyestrone + NADH + H+ (R04681, EC 1.1.1.62). Catalysed by 17beta-estradiol 17-dehydrogenase / very-long-chain 3-oxoacyl-CoA reductase: 119999614, 120000616.
* Estriol <=> 16alpha-Hydroxyestrone. Estriol + NADP+ <=> 16alpha-Hydroxyestrone + NADPH + H+ (R04682, EC 1.1.1.62). Catalysed by 17beta-estradiol 17-dehydrogenase / very-long-chain 3-oxoacyl-CoA reductase: 119999614, 120000616.
* Estrone <=> Estradiol-17beta. Estradiol-17beta + NADP+ <=> Estrone + NADPH + H+ (R02353, EC 1.1.1.62). Catalysed by 17beta-estradiol 17-dehydrogenase / very-long-chain 3-oxoacyl-CoA reductase: 119999614, 120000616.
* Thymidine <=> dTMP. ATP + Thymidine <=> ADP + dTMP (R01567, EC 2.7.1.21). Catalysed by thymidine kinase: 119988352, 119990637, 120004815.
* dTMP <=> dTDP. dTDP + H2O <=> dTMP + Orthophosphate (R02092, EC 3.6.1.5). Catalysed by apyrase: 120001959, 120002713, 120008883; apyrase: 119993852, 119997726.
* dTDP <=> dTTP. dTTP + H2O <=> dTDP + Orthophosphate (R02095, EC 3.6.1.5). Catalysed by apyrase: 120001959, 120002713, 120008883; apyrase: 119993852, 119997726.
* dTTP <=> dTMP. dTTP + H2O <=> dTMP + Diphosphate (R11323, EC 3.6.1.9). Catalysed by ectonucleotide pyrophosphatase/phosphodiesterase family member 1/3: 119993088, 119996780.
* Thymidine <=> dTMP. dTMP + H2O <=> Thymidine + Orthophosphate (R01569, EC 3.1.3.5, 3.1.3.89). Catalysed by 5'/3'-nucleotidase: 119998910, 120001563, 120004592, 120014603; 5'-deoxynucleotidase: 120001425, 120004995.
* 8-Amino-7-oxononanoate <=> 7,8-Diaminononanoate. Spermidine + 8-Amino-7-oxononanoate <=> N-(3-Aminopropyl)-4-aminobutanal + 7,8-Diaminononanoate (R13517, EC 2.6.1.127). Catalysed by bifunctional dethiobiotin synthetase / spermidine---8-amino-7-oxononanoate transaminase: 119996041.
* 7,8-Diaminononanoate <=> 8-Amino-7-(carboxyamino)nonanoate. 7,8-Diaminononanoate + CO2 <=> 8-Amino-7-(carboxyamino)nonanoate (R12933, EC 6.3.3.3). Catalysed by bifunctional dethiobiotin synthetase / spermidine---8-amino-7-oxononanoate transaminase: 119996041.
* Biotin <=> Biotinyl-5'-AMP. ATP + Biotin <=> Diphosphate + Biotinyl-5'-AMP (R01074, EC 6.3.4.10, 6.3.4.11, 6.3.4.15, 6.3.4.9). Catalysed by biotin---protein ligase: 120008484.
* Biotinyl-5'-AMP <=> Holo-[carboxylase]. Biotinyl-5'-AMP + Apo-[carboxylase] <=> AMP + Holo-[carboxylase] (R05145, EC 6.3.4.10, 6.3.4.11, 6.3.4.15, 6.3.4.9). Catalysed by biotin---protein ligase: 120008484.
* Allantoate <=> (S)-Ureidoglycine. Allantoate + H2O <=> (S)-Ureidoglycine + Ammonia + CO2 (R02423, EC 3.5.3.9). Catalysed by allantoate deiminase: 119988211, 120004898.
* (S)-Ureidoglycine <=> (S)-Ureidoglycolate. (S)-Ureidoglycine + H2O <=> (S)-Ureidoglycolate + Ammonia (R05554, EC 3.5.3.26). Catalysed by (S)-ureidoglycine aminohydrolase: 120016816.
* (S)-Ureidoglycolate <=> Ammonia + Glyoxylate. (S)-Ureidoglycolate + H2O <=> Glyoxylate + 2 Ammonia + CO2 (R00469, EC 3.5.1.116). Catalysed by ureidoglycolate amidohydrolase: 120015476.
* Urea <=> HCO3-. Urea + 2 H2O <=> HCO3- + 2 Ammonia (R13420, EC 3.5.1.5). Catalysed by urease: 120000124, 120000127.
* HCO3- <=> CO2. HCO3- + H+ <=> CO2 + H2O (R10092, EC 4.2.1.1). Catalysed by carbonic anhydrase: 119983763, 119999539, 120009265, 120009973; carbonic anhydrase: 119981681, 119994987, 119995634, 119995689, 119995702, 119998943, 120002027, 120002893, 120013484.
* ADP-glucose <=> D-Glucose 1-phosphate. ADP-glucose + H2O <=> AMP + D-Glucose 1-phosphate (R00951, EC 3.6.1.21). Catalysed by ADP-sugar diphosphatase: 119980619.
* Starch <=> Dextrin. Starch <=> Dextrin + Maltose (R02112, EC 3.2.1.1, 3.2.1.2). Catalysed by alpha-amylase: 120009399; beta-amylase: 119987419, 120012097.
* Maltodextrin <=> Maltose. Maltodextrin + H2O <=> Maltose (R11262, EC 3.2.1.1, 3.2.1.2). Catalysed by alpha-amylase: 120009399; beta-amylase: 119987419, 120012097.
* Maltose <=> D-Glucose. Amylose + n D-Glucose <=> n Maltose (R05196, EC 2.4.1.25). Catalysed by 4-alpha-glucanotransferase: 119995125, 120013359.
* 6-Pyruvoyltetrahydropterin <=> 6-Lactoyl-5,6,7,8-tetrahydropterin. 6-Lactoyl-5,6,7,8-tetrahydropterin + NADP+ <=> 6-Pyruvoyltetrahydropterin + NADPH + H+ (R04285, EC 1.1.1.184). Catalysed by carbonyl reductase 1: 119980214, 119982707, 119985928, 120004762.
* 7,8-Dihydrobiopterin <=> Sepiapterin. 7,8-Dihydrobiopterin + NADP+ <=> Sepiapterin + NADPH + H+ (R02975, EC 1.1.1.184). Catalysed by carbonyl reductase 1: 119980214, 119982707, 119985928, 120004762.
* 4a-Hydroxytetrahydrobiopterin <=> Dihydrobiopterin. 4a-Hydroxytetrahydrobiopterin <=> Dihydrobiopterin + H2O (R04734, EC 4.2.1.96). Catalysed by 4a-hydroxytetrahydrobiopterin dehydratase: 120003723.
* O-Acetyl-L-serine <=> S-Sulfo-L-cysteine. O-Acetyl-L-serine + Thiosulfate <=> S-Sulfo-L-cysteine + Acetate (R03132, EC 2.5.1.144). Catalysed by S-sulfo-L-cysteine synthase (O-acetyl-L-serine-dependent): 119996290.
* Naringenin 7-O-beta-D-glucoside <=> Naringin. Naringenin 7-O-beta-D-glucoside + UDP-L-rhamnose <=> Naringin + UDP (R06820, EC 2.4.1.236). Catalysed by flavanone 7-O-glucoside 2''-O-beta-L-rhamnosyltransferase: 120001256.
* Naringenin <=> Naringenin 7-O-beta-D-glucoside. Naringenin 7-O-beta-D-glucoside + H2O <=> Naringenin + beta-D-Glucose (R13081, EC 3.2.1.21). Catalysed by beta-glucosidase: 119988021, 120001730, 120014901.
* Tyramine <=> 4-Hydroxyphenylacetaldehyde. Tyramine + H2O + Oxygen <=> 4-Hydroxyphenylacetaldehyde + Ammonia + Hydrogen peroxide (R02382, EC 1.4.3.21). Catalysed by primary-amine oxidase: 119981033, 119985177, 119987324, 120000045, 120000913, 120004509, 120015214, 120015215, 120015727.
* 1,3-Diaminopropane <=> 3-Aminopropanal. 1,3-Diaminopropane + Oxygen + H2O <=> 3-Aminopropanal + Ammonia + Hydrogen peroxide (R03139, EC 1.4.3.21). Catalysed by primary-amine oxidase: 119981033, 119985177, 119987324, 120000045, 120000913, 120004509, 120015214, 120015215, 120015727.
* (S)-4-Hydroxymandelonitrile <=> Dhurrin. Dhurrin + H2O <=> (S)-4-Hydroxymandelonitrile + beta-D-Glucose (R10035, EC 3.2.1.21). Catalysed by beta-glucosidase: 119983172, 119983482, 119989099, 119990218, 119995986, 120002977, 120006844, 120016554, 120016555; beta-glucosidase: 119988021, 120001730, 120014901.
* Sphinganine <=> Sphinganine 1-phosphate. ATP + Sphinganine <=> ADP + Sphinganine 1-phosphate (R02976, EC 2.7.1.91). Catalysed by sphingosine kinase: 120005795.
* Sphinganine 1-phosphate <=> Ethanolamine phosphate. Sphinganine 1-phosphate <=> Ethanolamine phosphate + Hexadecanal (R02464, EC 4.1.2.27). Catalysed by sphinganine-1-phosphate aldolase: 120007859.
* N-Acylsphingosine <=> Ceramide 1-phosphate. ATP + N-Acylsphingosine <=> ADP + Ceramide 1-phosphate (R01495, EC 2.7.1.138). Catalysed by ceramide kinase: 119986330.
* N-Acylsphingosine <=> Glucosylceramide. Glucosylceramide + H2O <=> D-Glucose + N-Acylsphingosine (R01498, EC 3.2.1.45). Catalysed by non-lysosomal glucosylceramidase: 120014379.
* S-(Hydroxymethyl)glutathione <=> S-Formylglutathione. S-(Hydroxymethyl)glutathione + NAD+ <=> S-Formylglutathione + NADH + H+ (R06983, EC 1.1.1.284). Catalysed by S-(hydroxymethyl)glutathione dehydrogenase / alcohol dehydrogenase: 119999615, 120006873, 120009086, 120009088, 120009089, 120009090, 120009091, 120009893, 120010359.
